One subsystem of 84135.157 (emmamglass/ProbioticsAndWomensHealth), a genome-scale metabolic model of Gemella sanguinis: 10 reactions and 6 genes.
The model file names no subsystems; reactions are grouped by the subsystem or pathway that their identifiers have in BiGG, VMH, KEGG or MetaCyc, so a group may be only a fragment of its pathway.
The model names genes by KEGG entries, such as bacq:DOE78_09155. These are probably homologs, not this organism's own genes.

reaction | equation | compartment | EC | gene rule | PMID
3-Fumarylpyruvate Fumarylhydrolase | 3-Fumarylpyruvate + H2O → Pyruvate + H+ + Fumarate | cytosol | 3.7.1.-, 3.7.1.20, 3.7.1.5 | bacq:DOE78_09155 | -
Adrenaline Oxidase | L-Adrenaline + H2O + O2 → H2O2 + Methanamine + 3,4-Dihydroxymandelaldehyde | cytosol | 1.4.3.4 | not:C7W88_18855 | -
3,4-Dihydroxyphenylglycolaldehyde Reductase | 3,4-Dihydroxymandelaldehyde + NADH + H+ ⇌ 3,4-Dihydroxyphenylethyleneglycol + NAD | cytosol | 1.1.1.1 | efq:DR75_2149 or lli:uc509_1501 or got:AXE85_01295 or got:AXE85_01330 | -
Normetanephrine Oxidase | L-Normetanephrine + H2O + O2 → 3-Methoxy-4-hydroxyphenylglycolaldehyde + NH3 + H2O2 | cytosol | 1.4.3.4 | not:C7W88_18855 | -
4-(2-Aminoethyl)-1,2-benzenediol:oxygen | Dopamine + H2O + O2 → Protocatechuatealdehyde + NH3 + H2O2 | cytosol | 1.4.3.21, 1.4.3.4, 1.4.3.6 | not:C7W88_18855 | -
Tyramine:oxygen oxidoreductase(deaminating)(flavin-containing) | Tyramine + H2O + O2 → 4-Hydroxyphenylacetaldehyde + NH3 + H2O2 | cytosol | 1.4.3.21, 1.4.3.4, 1.4.3.6 | not:C7W88_18855 | -
Metanephrine Oxidase | L-Metanephrine + H2O + O2 → H2O2 + Methanamine + 3-Methoxy-4-hydroxyphenylglycolaldehyde | cytosol | 1.4.3.4 | not:C7W88_18855 | -
3-Methoxytyramine:Oxygen Oxidoreductase (Deaminating) (Copper-Containing) | 3-Methoxytyramine + H2O + O2 → 3-Methoxy-4-hydroxyphenylacetaldehyde + NH3 + H2O2 | cytosol | 1.4.3.4 | not:C7W88_18855 | -
Noradrenaline Oxidase | Arterenol + H2O + O2 → NH3 + H2O2 + 3,4-Dihydroxymandelaldehyde | cytosol | 1.4.3.4 | not:C7W88_18855 | -
4-Hydroxyphenylpyruvate:oxygen oxidoreductase (decarboxylating) | 2 p-hydroxyphenylpyruvate + O2 → 2 4-Hydroxyphenylacetate + 2 CO2 | cytosol | 1.2.3.13 | - | -

Genes: efq:DR75_2149, lli:uc509_1501, got:AXE85_01295, got:AXE85_01330, bacq:DOE78_09155, not:C7W88_18855

Subsystem: Tyrosine metabolism